One subsystem of Alcanivorax-pacificus (paromita98/RECONSTRUCTION-OF-GENOME-SCALE-METABOLIC-MODEL), a genome-scale metabolic model of Isoalcanivorax pacificus: 24 reactions and 2 genes.

reaction | equation | compartment | EC | gene rule | PMID
L-Tryptophan:2-oxoglutarate aminotransferase | 2-Oxoglutarate + L-Tryptophan <-> L-Glutamate + Indolepyruvate | cytosol | 2.6.1.1, 2.6.1.57, 2.6.1.27 | NZ_CP004387_1_2312459_2313628 or NZ_CP004387_1_766804_765707 | -
L-Phenylalanine:2-oxoglutarate aminotransferase | 2-Oxoglutarate + L-Phenylalanine <-> L-Glutamate + Phenylpyruvate | cytosol | 2.6.1.1, 2.6.1.57, 2.6.1.27 | NZ_CP004387_1_2312459_2313628 or NZ_CP004387_1_766804_765707 | -
5-Hydroxy-L-tryptophan:2-oxoglutarate aminotransferase | 2-Oxoglutarate + 5-Hydroxy-L-tryptophan <-> L-Glutamate + 5-Hydroxyindolepyruvate | cytosol | 2.6.1.1, 2.6.1.57, 2.6.1.27 | NZ_CP004387_1_2312459_2313628 or NZ_CP004387_1_766804_765707 | -
L-phenylalanine:pyruvate aminotransferase | Pyruvate + L-Phenylalanine <-> L-Alanine + Phenylpyruvate | cytosol | 2.6.1.58 | - | -
L-tyrosine:pyruvate aminotransferase | Pyruvate + L-Tyrosine <-> L-Alanine + p-hydroxyphenylpyruvate | cytosol | 2.6.1.58 | - | -
phenylpyruvate carboxy-lyase (phenylacetaldehyde-forming) | H+ + Phenylpyruvate -> CO2 + alpha-Tolualdehyde | cytosol | 4.1.1.43 | - | -
Phenylethylalcohol:NAD+ oxidoreductase | NAD + 2-phenylethanol <-> H+ + NADH + alpha-Tolualdehyde | cytosol | 1.1.1.1 | - | -
3-(indol-3-yl)pyruvate carboxy-lyase [(2-indol-3-yl)acetaldehyde-forming] | H+ + Indolepyruvate -> CO2 + Indoleacetaldehyde | cytosol | 4.1.1.43 | - | -
Ethanol:NAD+ oxidoreductase | NAD + Ethanol <-> H+ + NADH + Acetaldehyde | cytosol | 1.1.1.1 | - | -
Glycerol:NAD+ oxidoreductase | NAD + Glycerol <-> H+ + NADH + D-Glyceraldehyde | cytosol | 1.1.1.1 | - | -
Retinol:NAD+ oxidoreductase | NAD + Retinol <-> H+ + Retinal + NADH | cytosol | 1.1.1.1 | - | -
Propane-1,3-diol:NAD+ 1-oxidoreductase | H+ + NADH + Propanal <-> NAD + Optal | cytosol | 1.1.1.1 | - | -
4-Hydroxyphenylethanol:NAD+ oxidoreductase | NAD + Tyrosol <-> H+ + NADH + 4-Hydroxyphenylacetaldehyde | cytosol | 1.1.1.1 | - | -
rxn03282 | NAD + 5beta-Cholestane-3alpha,7alpha,26-triol <-> H+ + NADH + 3alpha,7alpha-Dihydroxy-5beta-cholestan-26-al | cytosol | 1.1.1.1 | - | -
3,4-Dihydroxyphenylethyleneglycol:NAD+ oxidoreductase | NAD + 3,4-Dihydroxyphenylethyleneglycol <-> H+ + NADH + 3,4-Dihydroxymandelaldehyde | cytosol | 1.1.1.1 | - | -
3-Methylbutanol:NAD(P) oxidoreductase | NAD + Isoamyl alcohol <-> H+ + NADH + 3-Methylbutanal | cytosol | 1.1.1.1 | - | -
1-hydroxymethylnaphthalene:NAD+ oxidoreductase | NAD + 1-Naphthalenemethanol <-> H+ + NADH + 1-Naphthaldehyde | cytosol | 1.1.1.1 | - | -
(2-naphthyl)methanol:NAD+ oxidoreductase | NAD + (2-Naphthyl)methanol <-> H+ + NADH + 2-Naphthaldehyde | cytosol | 1.1.1.1 | - | -
Trichloroethanol:NAD+ oxidoreductase | H+ + NADH + Chloral hydrate -> H2O + NAD + Trichloroethanol | cytosol | 1.1.1.1 | - | -
alcophosphamide:NAD+ oxidoreductase | H+ + NADH + Aldophosphamide <-> NAD + Alcophosphamide | cytosol | 1.1.1.1 | - | -
2-phenyl-1,3-propanediol monocarbamate:NAD+ oxidoreductase | NAD + 2-Phenyl-1,3-propanediol monocarbamate <-> H+ + NADH + 3-Carbamoyl-2-phenylpropionaldehyde | cytosol | 1.1.1.1 | - | -
4-hydroxy-5-phenyltetrahydro-1,3-oxazin-2-one:NAD+ oxidoreductase | NAD + 4-Hydroxy-5-phenyltetrahydro-1,3-oxazin-2-one <-> H+ + NADH + 5-Phenyl-1,3-oxazinane-2,4-dione | cytosol | 1.1.1.1 | - | -
trans-3-Chloro-2-propene-1-ol:NAD+ oxidoreductase | NAD + trans-3-Chloro-2-propene-1-ol <-> H+ + NADH + 3-Chloroallyl aldehyde | cytosol | 1.1.1.1 | - | -
cis-3-Chloro-2-propene-1-ol:NAD+ oxidoreductase | NAD + cis-3-Chloro-2-propene-1-ol <-> H+ + NADH + cis-3-Chloroallyl aldehyde | cytosol | 1.1.1.1 | - | -

Subsystem: L-phenylalanine degradation III